# Cardiolipin Biosynthesis CL(11:0/a-21:0/25:0/25:0) (SMP0186606, PW188298)

Organism: Homo sapiens
Category: Metabolite Pathway / Metabolic

## Reactions among these elements
1. Dihydroxyacetone phosphate + NADH => Glycerol 3-phosphate + NAD; catalysed by Glycerol-3-phosphate dehydrogenase [NAD(+)], cytoplasmic (GPD1)

## Proteins
Glycerol-3-phosphate dehydrogenase [NAD(+)], cytoplasmic (GPD1, P21695); 1-Acyl-sn-glycerol-3-phosphate acyltransferase epsilon (AGPAT5, Q9NUQ2); Phosphatidate cytidylyltransferase 2 (CDS2, O95674); CDP-diacylglycerol--glycerol-3-phosphate 3-phosphatidyltransferase, mitochondrial (PGS1, Q32NB8); Phosphatidylglycerophosphatase and protein-tyrosine phosphatase 1 (PTPMT1, Q8WUK0); Cardiolipin synthase (CRLS1, Q9UJA2); Glycerol-3-phosphate acyltransferase

## Genes in the diagram
GPAM

## Metabolites
Anteisoheneicosanoyl-CoA; CDP-DG(25:0/25:0); Coenzyme A; Cytidine monophosphate; Cytidine triphosphate; Dihydroxyacetone phosphate; Glycerol 3-phosphate; Hydrogen Ion; NAD; NADH; PG(16:0/16:0); Phosphate; Pyrophosphate; Undecanoyl-CoA; Water

## Description
Cardiolipin (CL) is an important component of the inner mitochondrial membrane where it constitutes about 20% of the total lipid composition. It is essential for the optimal function of numerous enzymes that are involved in mitochondrial energy metabolism (Wikipedia). Cardiolipin biosynthesis occurs mainly in the mitochondria, but there also exists an alternative synthesis route for CDP-diacylglycerol that takes place in the endoplasmic reticulum. This second route may supplement this pathway. All membrane-localized enzymes are coloured dark green in the image. First, dihydroxyacetone phosphate (or glycerone phosphate) from glycolysis is used by the cytosolic enzyme glycerol-3-phosphate dehydrogenase [NAD(+)] to synthesize sn-glycerol 3-phosphate. Second, the mitochondrial outer membrane enzyme glycerol-3-phosphate acyltransferase esterifies an acyl-group to the sn-1 position of sn-glycerol 3-phosphate to form 1-acyl-sn-glycerol 3-phosphate (lysophosphatidic acid or LPA). Third, the enzyme 1-acyl-sn-glycerol-3-phosphate acyltransferase converts LPA into phosphatidic acid (PA or 1,2-diacyl-sn-glycerol 3-phosphate) by esterifying an acyl-group to the sn-2 position of the glycerol backbone. PA is then transferred to the inner mitochondrial membrane to continue cardiolipin synthesis. Fourth, magnesium-dependent phosphatidate cytidylyltransferase catalyzes the conversion of PA into CDP-diacylglycerol. Fifth, CDP-diacylglycerol--glycerol-3-phosphate 3-phosphatidyltransferase synthesizes phosphatidylglycerophosphate (PGP). Sixth, phosphatidylglycerophosphatase and protein-tyrosine phosphatase dephosphorylates PGP to form phosphatidylglycerol (PG). Last, cardiolipin synthase catalyzes the synthesis of cardiolipin by transferring a phosphatidyl group from a second CDP-diacylglycerol to PG. It requires a divalent metal cation cofactor.

## References
PMID 16678169, PMID 21173190, PMID 22409430, PMID 18238778, PMID 16460752, PMID 24549054, PMID 7772607, PMID 14702039, PMID 17974005